One subsystem of B_wexlerae (DriesClose/Validation-PaRMMoSaHN), a genome-scale metabolic model of an organism or community that the file does not name: 47 reactions and 1 gene.

1. Butanoate:CoA ligase (AMP-forming), EC 6.2.1.2, 6.2.1.3
   ATP + CoA + Butyrate => PPi + H+ + AMP + Butyryl-CoA  (cytosol)
   Genes: KMAKEL_13825

2. FACOAL140(ISO), EC 6.2.1.2, 6.2.1.3
   ATP + CoA + fa1 => PPi + AMP + fa1coa  (cytosol)
   Genes: KMAKEL_13825

3. FACOAL150(anteiso), EC 6.2.1.2, 6.2.1.3
   ATP + CoA + fa4 => PPi + AMP + fa4coa  (cytosol)
   Genes: KMAKEL_13825

4. FACOAL150(ISO), EC 6.2.1.2, 6.2.1.3
   ATP + CoA + fa3 => PPi + AMP + fa3coa  (cytosol)
   Genes: KMAKEL_13825

5. FACOAL160(ISO), EC 6.2.1.2, 6.2.1.3
   ATP + CoA + fa6 => PPi + AMP + fa6coa  (cytosol)
   Genes: KMAKEL_13825

6. FACOAL170(anteiso), EC 6.2.1.2, 6.2.1.3
   ATP + CoA + fa12 => PPi + AMP + fa12coa  (cytosol)
   Genes: KMAKEL_13825

7. FACOAL170(ISO), EC 6.2.1.2, 6.2.1.3
   ATP + CoA + fa11 => PPi + AMP + fa11coa  (cytosol)
   Genes: KMAKEL_13825

8. fatty-acid-CoA ligase (decanoate transport via vectoral Co-A coupling), EC 6.2.1.2, 6.2.1.3
   ATP [cytosol] + CoA [cytosol] + H+ [extracellular space] + Decanoate [extracellular space] => PPi [cytosol] + 2 H+ [cytosol] + AMP [cytosol] + Decanoyl-CoA [cytosol]
   Genes: KMAKEL_13825

9. decanoyl-CoA hydrolase, EC 3.1.2.2
   H2O + Decanoyl-CoA => H+ + CoA + Decanoate  (cytosol)

10. fatty-acid--CoA ligase (decanoate), peroxisomal, EC 6.2.1.2, 6.2.1.3
   ATP + CoA + Decanoate => PPi + H+ + AMP + Decanoyl-CoA  (cytosol)
   Genes: KMAKEL_13825

11. fatty-acid-CoA ligase (dodecanoate transport via vectoral Co-A coupling), EC 6.2.1.2, 6.2.1.3
   ATP [cytosol] + CoA [cytosol] + H+ [extracellular space] + ddca [extracellular space] => PPi [cytosol] + 2 H+ [cytosol] + AMP [cytosol] + Lauroyl-CoA [cytosol]
   Genes: KMAKEL_13825

12. lauroyl-CoA hydrolase, EC 3.1.2.2
   H2O + Lauroyl-CoA => H+ + CoA + ddca  (cytosol)

13. acyl-coenzyme A ligase, EC 6.2.1.2, 6.2.1.3
   ATP + CoA + ddca => PPi + H+ + AMP + Lauroyl-CoA  (cytosol)
   Genes: KMAKEL_13825

14. fatty-acid-CoA ligase (tetradecanoate transport via vectoral Co-A coupling), EC 6.2.1.2, 6.2.1.3
   ATP [cytosol] + CoA [cytosol] + H+ [extracellular space] + Myristic acid [extracellular space] => PPi [cytosol] + 2 H+ [cytosol] + AMP [cytosol] + Myristoyl-CoA [cytosol]
   Genes: KMAKEL_13825

15. myristoyl-CoA hydrolase, EC 3.1.2.2
   H2O + Myristoyl-CoA => H+ + CoA + Myristic acid  (cytosol)

16. acyl-coenzyme A ligase, EC 6.2.1.2, 6.2.1.3
   ATP + CoA + Myristic acid => PPi + H+ + AMP + Myristoyl-CoA  (cytosol)
   Genes: KMAKEL_13825

17. fatty-acid-CoA ligase (tetradecenoate transport via vectoral Co-A coupling), EC 6.2.1.2, 6.2.1.3
   ATP [cytosol] + CoA [cytosol] + H+ [extracellular space] + tetradecenoate [extracellular space] => PPi [cytosol] + H+ [cytosol] + AMP [cytosol] + Tetradecenoyl-CoA [cytosol]
   Genes: KMAKEL_13825

18. fatty-acid-CoA ligase (hexadecanoate transport via vectoral Co-A coupling), EC 6.2.1.2, 6.2.1.3
   ATP [cytosol] + CoA [cytosol] + H+ [extracellular space] + Palmitate [extracellular space] => PPi [cytosol] + 2 H+ [cytosol] + AMP [cytosol] + Palmitoyl-CoA [cytosol]
   Genes: KMAKEL_13825

19. Palmitoyl-CoA hydrolase, EC 3.1.2.2
   H2O + Palmitoyl-CoA => H+ + CoA + Palmitate  (cytosol)

20. Palmitate:CoA ligase (AMP-forming), EC 6.2.1.2, 6.2.1.3
   ATP + CoA + Palmitate => PPi + H+ + AMP + Palmitoyl-CoA  (cytosol)
   Genes: KMAKEL_13825

21. fatty-acid-CoA ligase (hexadecenoate transport via vectoral Co-A coupling), EC 6.2.1.2, 6.2.1.3
   ATP [cytosol] + CoA [cytosol] + H+ [extracellular space] + hexadecenoate [extracellular space] => PPi [cytosol] + H+ [cytosol] + AMP [cytosol] + Hexadecenoyl-CoA [cytosol]
   Genes: KMAKEL_13825

22. fatty-acid-CoA ligase (octadecanoate transport via vectoral Co-A coupling), EC 6.2.1.2, 6.2.1.3
   ATP [cytosol] + CoA [cytosol] + H+ [extracellular space] + ocdca [extracellular space] => PPi [cytosol] + 2 H+ [cytosol] + AMP [cytosol] + strcoa [cytosol]
   Genes: KMAKEL_13825

23. Stearoyl-CoA hydrolase, EC 3.1.2.2
   H2O + strcoa => H+ + CoA + ocdca  (cytosol)

24. acyl-coenzyme A ligase, EC 6.2.1.2, 6.2.1.3
   ATP + CoA + ocdca => PPi + H+ + AMP + strcoa  (cytosol)
   Genes: KMAKEL_13825

25. fatty-acid-CoA ligase (octadecenoate transport via vectoral Co-A coupling), EC 6.2.1.2, 6.2.1.3
   ATP [cytosol] + CoA [cytosol] + H+ [extracellular space] + octadecenoate [extracellular space] => PPi [cytosol] + H+ [cytosol] + AMP [cytosol] + Octadecenoyl-CoA [cytosol]
   Genes: KMAKEL_13825

26. fatty-acid-CoA ligase (hexanoate transport via vectoral Co-A coupling), EC 6.2.1.2, 6.2.1.3
   ATP [cytosol] + CoA [cytosol] + H+ [extracellular space] + Hexanoate [extracellular space] => PPi [cytosol] + 2 H+ [cytosol] + AMP [cytosol] + Hexanoyl-CoA [cytosol]
   Genes: KMAKEL_13825

27. fatty-acid-CoA ligase (octanoate transport via vectoral Co-A coupling), EC 6.2.1.2, 6.2.1.3
   ATP [cytosol] + CoA [cytosol] + H+ [extracellular space] + octanoate [extracellular space] => PPi [cytosol] + 2 H+ [cytosol] + AMP [cytosol] + Octanoyl-CoA [cytosol]
   Genes: KMAKEL_13825

28. octanoyl-CoA ligase, EC 6.2.1.2, 6.2.1.3
   ATP + CoA + octanoate => PPi + H+ + AMP + Octanoyl-CoA  (cytosol)
   Genes: KMAKEL_13825

29. fatty-acid--CoA ligase (octadecynoate), EC 6.2.1.2, 6.2.1.3
   ATP + CoA + octadecynoate => PPi + AMP + Octadecynoyl-CoA  (cytosol)
   Genes: KMAKEL_13825

30. fatty-acid--CoA ligase (Iso-C16:1), EC 6.2.1.2, 6.2.1.3
   ATP + CoA + Fatty acid (Iso-C16:1) <=> PPi + H+ + AMP + Iso-C16:1 CoA  (cytosol)
   Genes: KMAKEL_13825

31. fatty-acid--CoA ligase (anteiso-C17:1), EC 6.2.1.2, 6.2.1.3
   ATP + CoA + Fatty acid (Anteiso-C17:1) <=> PPi + H+ + AMP + Anteiso-C17:1 CoA  (cytosol)
   Genes: KMAKEL_13825

32. fatty-acid--CoA ligase (Iso-C17:1), EC 6.2.1.2, 6.2.1.3
   ATP + CoA + Fatty acid (Iso-C17:1) <=> PPi + H+ + AMP + Iso-C17:1 CoA  (cytosol)
   Genes: KMAKEL_13825

33. fatty-acid--CoA ligase (Iso-C14:0), EC 6.2.1.2, 6.2.1.3
   ATP + CoA + fa1 => PPi + AMP + Iso-C14:0 CoA  (cytosol)
   Genes: KMAKEL_13825

34. fatty-acid--CoA ligase (anteiso-C15:0), EC 6.2.1.2, 6.2.1.3
   ATP + CoA + fa4 => PPi + AMP + Anteiso-C15:0 CoA  (cytosol)
   Genes: KMAKEL_13825

35. fatty-acid--CoA ligase (Iso-C15:0), EC 6.2.1.2, 6.2.1.3
   ATP + CoA + fa3 => PPi + AMP + Iso-C15:0 CoA  (cytosol)
   Genes: KMAKEL_13825

36. fatty-acid--CoA ligase (Iso-C16:0), EC 6.2.1.2, 6.2.1.3
   ATP + CoA + fa6 => PPi + AMP + Iso-C16:0 CoA  (cytosol)
   Genes: KMAKEL_13825

37. fatty-acid--CoA ligase (Iso-C17:0), EC 6.2.1.2, 6.2.1.3
   ATP + CoA + fa11 => PPi + AMP + Iso-C17:0 CoA  (cytosol)
   Genes: KMAKEL_13825

38. Icosanoyl-CoA hydrolase, EC 3.1.2.2
   H2O + Icosanoyl-CoA => 2 H+ + CoA + Arachidic acid  (cytosol)

39. Oleoyl-CoA hydrolase, EC 3.1.2.2
   H2O + Oleoyl-CoA => H+ + CoA + Oleate  (cytosol)

40. acyl coa transferase (c18:1(c9)), EC 6.2.1.2, 6.2.1.3
   ATP + CoA + Oleate => PPi + H+ + AMP + cis-octadec-9-enoyl-coa  (cytosol)
   Genes: KMAKEL_13825

41. Linoleoyl-CoA hydrolase, EC 3.1.2.2
   H2O + Linoleoyl-CoA => 2 H+ + CoA + Linoleate  (cytosol)

42. rxn11713, EC 3.1.2.2
   H2O + alpha-Linolenoyl-CoA => 2 H+ + CoA + Linolenate  (cytosol)

43. rxn11714, EC 3.1.2.2
   H2O + (5Z,8Z,11Z,14Z,17Z)-Icosapentaenoyl-CoA => 2 H+ + CoA + Eicosapentaenoic acid  (cytosol)

44. rxn11715, EC 3.1.2.2
   H2O + (4Z,7Z,10Z,13Z,16Z,19Z)-Docosahexaenoyl-CoA => 2 H+ + CoA + Docosahexaenoic acid  (cytosol)

45. rxn11716, EC 3.1.2.2
   H2O + gamma-Linolenoyl-CoA => 2 H+ + CoA + Gamolenic acid  (cytosol)

46. rxn11717, EC 3.1.2.2
   H2O + 8,11,14-Icosatrienoyl-CoA => 2 H+ + CoA + 8,11,14-Icosatrienoate  (cytosol)

47. rxn11718, EC 3.1.2.2
   H2O + Arachidonyl-CoA => 2 H+ + CoA + Arachidonate  (cytosol)

Subsystem: sporopollenin precursors biosynthesis